Pathway: Carbon metabolism - Micromonospora sp. HM134
KEGG pathway mich01200
Organism: Micromonospora sp. HM134 (Prokaryotes > Bacteria > Actinomycetota > Micromonospora)
Genes are placed on KEGG's reference pathway by orthology. The organism may not use every step.
Class: Pathway map

Carbon metabolism is the most basic aspect of life. This map presents an overall view of central carbon metabolism, where the number of carbons is shown for each compound denoted by a circle, excluding a cofactor (CoA, CoM, THF, or THMPT) that is replaced by an asterisk. The map contains carbon utilization pathways of glycolysis (map00010), pentose phosphate pathway (map00030), and citrate cycle (map00020), and six known carbon fixation pathways (map00710 and map00720) as well as some pathways of methane metabolism (map00680). The six carbon fixation pathways are: (1) reductive pentose phosphate cycle (Calvin cycle) in plants and cyanobacteria that perform oxygenic photosynthesis, (2) reductive citrate cycle in photosynthetic green sulfur bacteria and some chemolithoautotrophs, (3) 3-hydroxypropionate bi-cycle in photosynthetic green nonsulfur bacteria, two variants of 4-hydroxybutyrate pathways in Crenarchaeota called (4) hydroxypropionate-hydroxybutyrate cycle and (5) dicarboxylate-hydroxybutyrate cycle, and (6) reductive acetyl-CoA pathway in methanogenic bacteria.

## Pentose phosphate pathway (Pentose phosphate cycle) (module M00004, complete in this genome)
1) beta-D-Glucose 6-phosphate => D-Glucono-1,5-lactone 6-phosphate. beta-D-Glucose 6-phosphate + NADP+ <=> D-Glucono-1,5-lactone 6-phosphate + NADPH + H+ (R02736, EC 1.1.1.363, 1.1.1.49). Catalysed by glucose-6-phosphate 1-dehydrogenase: FJK98_23045. Alternatively: beta-D-Glucose 6-phosphate + NAD+ <=> D-Glucono-1,5-lactone 6-phosphate + NADH + H+ (R10907, EC 1.1.1.363). Catalysed by glucose-6-phosphate 1-dehydrogenase: FJK98_23045.
2) D-Glucono-1,5-lactone 6-phosphate => 6-Phospho-D-gluconate. D-Glucono-1,5-lactone 6-phosphate + H2O <=> 6-Phospho-D-gluconate (R02035, EC 3.1.1.31). Catalysed by 6-phosphogluconolactonase: pgl (FJK98_23055); 6-phosphogluconolactonase: FJK98_26665.
3) 6-Phospho-D-gluconate => D-Ribulose 5-phosphate. 6-Phospho-D-gluconate + NADP+ <=> D-Ribulose 5-phosphate + CO2 + NADPH + H+ (R01528, EC 1.1.1.44). Catalysed by 6-phosphogluconate dehydrogenase: gnd (FJK98_00015), gndA (FJK98_25600). Alternatively: 6-Phospho-D-gluconate + NAD+ <=> D-Ribulose 5-phosphate + CO2 + NADH + H+ (R10221, EC 1.1.1.343). Catalysed by 6-phosphogluconate dehydrogenase: gnd, gndA.
4) D-Ribulose 5-phosphate <=> D-Xylulose 5-phosphate (R01529, EC 5.1.3.1). Catalysed by ribulose-phosphate 3-epimerase: rpe (FJK98_11025).
5) From the product of step 3: D-Ribulose 5-phosphate <=> D-Ribose 5-phosphate. D-Ribose 5-phosphate <=> D-Ribulose 5-phosphate (R01056, EC 5.3.1.6). Catalysed by ribose 5-phosphate isomerase B: FJK98_26125.
6) D-Ribose 5-phosphate + D-Xylulose 5-phosphate <=> Sedoheptulose 7-phosphate + D-Glyceraldehyde 3-phosphate. Sedoheptulose 7-phosphate + D-Glyceraldehyde 3-phosphate <=> D-Ribose 5-phosphate + D-Xylulose 5-phosphate (R01641, EC 2.2.1.1). Catalysed by transketolase: FJK98_23030, FJK98_32265, FJK98_32270.
7) Sedoheptulose 7-phosphate + D-Glyceraldehyde 3-phosphate <=> D-Erythrose 4-phosphate + D-Fructose 6-phosphate (R08575, EC 2.2.1.2). Catalysed by transaldolase: tal (FJK98_23035).
8) D-Erythrose 4-phosphate + D-Xylulose 5-phosphate <=> D-Fructose 6-phosphate + D-Glyceraldehyde 3-phosphate. D-Fructose 6-phosphate + D-Glyceraldehyde 3-phosphate <=> D-Erythrose 4-phosphate + D-Xylulose 5-phosphate (R01067, EC 2.2.1.1). Catalysed by transketolase: FJK98_23030, FJK98_32265, FJK98_32270.
9) D-Fructose 6-phosphate <=> alpha-D-Glucose 6-phosphate. alpha-D-Glucose 6-phosphate <=> D-Fructose 6-phosphate (R13199, EC 5.3.1.9). Catalysed by glucose-6-phosphate isomerase: FJK98_15855; glucose/mannose-6-phosphate isomerase: FJK98_05195.
10) alpha-D-Glucose 6-phosphate <=> beta-D-Glucose 6-phosphate (R02739, EC 5.3.1.9). Catalysed by glucose-6-phosphate isomerase: FJK98_15855; glucose/mannose-6-phosphate isomerase: FJK98_05195.

## Glycolysis (Embden-Meyerhof pathway), glucose => pyruvate (module M00001, complete in this genome)
1) alpha-D-Glucose => alpha-D-Glucose 6-phosphate. ATP + alpha-D-Glucose <=> ADP + alpha-D-Glucose 6-phosphate (R01786, EC 2.7.1.2). Catalysed by glucokinase: FJK98_07070, FJK98_24115, FJK98_30060. Alternatively: Polyphosphate + alpha-D-Glucose <=> Polyphosphate + alpha-D-Glucose 6-phosphate (R02189, EC 2.7.1.63). Catalysed by polyphosphate glucokinase: FJK98_29360.
2) alpha-D-Glucose 6-phosphate <=> D-Fructose 6-phosphate. Reaction R13199 (FJK98_15855, FJK98_05195), as in step 9 of module M00004.
3) D-Fructose 6-phosphate => D-Fructose 1,6-bisphosphate. ATP + D-Fructose 6-phosphate <=> ADP + D-Fructose 1,6-bisphosphate (R00756, EC 2.7.1.11). Catalysed by ATP-dependent phosphofructokinase / diphosphate-dependent phosphofructokinase: FJK98_24060.
4) D-Fructose 1,6-bisphosphate <=> Glycerone phosphate + D-Glyceraldehyde 3-phosphate (R01068, EC 4.1.2.13). Catalysed by fructose-bisphosphate aldolase, class II: fbaA (FJK98_00830).
5) Glycerone phosphate <=> D-Glyceraldehyde 3-phosphate. D-Glyceraldehyde 3-phosphate <=> Glycerone phosphate (R01015, EC 5.3.1.1). Catalysed by triosephosphate isomerase (TIM): FJK98_23070.
6) D-Glyceraldehyde 3-phosphate <=> 3-Phospho-D-glyceroyl phosphate. D-Glyceraldehyde 3-phosphate + Orthophosphate + NAD+ <=> 3-Phospho-D-glyceroyl phosphate + NADH + H+ (R01061, EC 1.2.1.12). Catalysed by glyceraldehyde 3-phosphate dehydrogenase (phosphorylating): gap (FJK98_23080).
7) 3-Phospho-D-glyceroyl phosphate <=> 3-Phospho-D-glycerate. ATP + 3-Phospho-D-glycerate <=> ADP + 3-Phospho-D-glyceroyl phosphate (R01512, EC 2.7.2.3). Catalysed by phosphoglycerate kinase: FJK98_23075.
8) 3-Phospho-D-glycerate <=> 2-Phospho-D-glycerate. 2-Phospho-D-glycerate <=> 3-Phospho-D-glycerate (R01518, EC 5.4.2.11). Catalysed by 2,3-bisphosphoglycerate-dependent phosphoglycerate mutase: FJK98_29550.
9) 2-Phospho-D-glycerate <=> Phosphoenolpyruvate. 2-Phospho-D-glycerate <=> Phosphoenolpyruvate + H2O (R00658, EC 4.2.1.11). Catalysed by enolase 1/2/3: FJK98_04755.
10) Phosphoenolpyruvate => Pyruvate. ATP + Pyruvate <=> ADP + Phosphoenolpyruvate (R00200, EC 2.7.1.40). Catalysed by pyruvate kinase: pyk (FJK98_23410).

## Citrate cycle (TCA cycle, Krebs cycle) (module M00009, complete in this genome)
1) Acetyl-CoA + Oxaloacetate <=> Citrate. Citrate + CoA <=> Acetyl-CoA + H2O + Oxaloacetate (R00351, EC 2.3.3.1). Catalysed by citrate synthase: FJK98_02840, FJK98_18055, FJK98_19845.
2) Citrate => Isocitrate. Citrate <=> cis-Aconitate + H2O (R01325, EC 4.2.1.3). Catalysed by aconitate hydratase: FJK98_22855. Then: Isocitrate <=> cis-Aconitate + H2O (R01900, EC 4.2.1.3). Catalysed by aconitate hydratase: FJK98_22855. Alternatively: Citrate <=> Isocitrate (R01324, EC 4.2.1.3). Catalysed by aconitate hydratase: FJK98_22855.
3) Isocitrate => 2-Oxoglutarate. Isocitrate + NADP+ <=> Oxalosuccinate + NADPH + H+ (R01899, EC 1.1.1.42). Catalysed by isocitrate dehydrogenase: FJK98_28190. Then: Oxalosuccinate <=> 2-Oxoglutarate + CO2 (R00268, EC 1.1.1.42). Catalysed by isocitrate dehydrogenase: FJK98_28190. Alternatively: Isocitrate + NADP+ <=> 2-Oxoglutarate + CO2 + NADPH + H+ (R00267, EC 1.1.1.42). Catalysed by isocitrate dehydrogenase: FJK98_28190.
4) 2-Oxoglutarate + Enzyme N6-(lipoyl)lysine => [Dihydrolipoyllysine-residue succinyltransferase] S-succinyldihydrolipoyllysine. 2-Oxoglutarate + Thiamin diphosphate <=> 3-Carboxy-1-hydroxypropyl-ThPP + CO2 (R00621, EC 1.2.4.2). Catalysed by multifunctional 2-oxoglutarate metabolism enzyme: FJK98_27280. Then: 3-Carboxy-1-hydroxypropyl-ThPP + Enzyme N6-(lipoyl)lysine <=> [Dihydrolipoyllysine-residue succinyltransferase] S-succinyldihydrolipoyllysine + Thiamin diphosphate (R03316, EC 1.2.4.2). Catalysed by multifunctional 2-oxoglutarate metabolism enzyme: FJK98_27280. Alternatively: 2-Oxoglutarate + Enzyme N6-(lipoyl)lysine <=> [Dihydrolipoyllysine-residue succinyltransferase] S-succinyldihydrolipoyllysine + CO2 (R01700, EC 1.2.4.2). Catalysed by multifunctional 2-oxoglutarate metabolism enzyme: FJK98_27280.
5) [Dihydrolipoyllysine-residue succinyltransferase] S-succinyldihydrolipoyllysine => Succinyl-CoA + Enzyme N6-(dihydrolipoyl)lysine. Succinyl-CoA + Enzyme N6-(dihydrolipoyl)lysine <=> CoA + [Dihydrolipoyllysine-residue succinyltransferase] S-succinyldihydrolipoyllysine (R02570, EC 2.3.1.61). Catalysed by multifunctional 2-oxoglutarate metabolism enzyme: FJK98_27280.
6) Enzyme N6-(dihydrolipoyl)lysine => Enzyme N6-(lipoyl)lysine. Enzyme N6-(dihydrolipoyl)lysine + NAD+ <=> Enzyme N6-(lipoyl)lysine + NADH + H+ (R07618, EC 1.8.1.4). Catalysed by dihydrolipoyl dehydrogenase: lpdA (FJK98_24375).
  Alternative to steps 4-5: 2-Oxoglutarate <=> Succinyl-CoA. 2 Reduced ferredoxin + Succinyl-CoA + CO2 + 2 H+ <=> 2 Oxidized ferredoxin + 2-Oxoglutarate + CoA (R01197, EC 1.2.7.11, 1.2.7.3). Catalysed by 2-oxoglutarate/2-oxoacid ferredoxin oxidoreductase subunit alpha: FJK98_03525, FJK98_09545; 2-oxoglutarate/2-oxoacid ferredoxin oxidoreductase subunit beta: FJK98_03520, FJK98_09550.
7) Succinyl-CoA <=> Succinate. ATP + Succinate + CoA <=> ADP + Orthophosphate + Succinyl-CoA (R00405, EC 6.2.1.5). Catalysed by succinyl-CoA synthetase alpha subunit: sucD (FJK98_28265); succinyl-CoA synthetase beta subunit: sucC (FJK98_28270).
8) Succinate <=> Fumarate. Quinone + Succinate <=> Hydroquinone + Fumarate (R02164, EC 1.3.5.1). Catalysed by succinate dehydrogenase flavoprotein subunit: FJK98_10035, FJK98_28000; succinate dehydrogenase iron-sulfur subunit: FJK98_10030, FJK98_28005; succinate dehydrogenase cytochrome b subunit: FJK98_10040.
9) Fumarate <=> (S)-Malate. (S)-Malate <=> Fumarate + H2O (R01082, EC 4.2.1.2). Catalysed by fumarate hydratase, class I: FJK98_30235; fumarate hydratase, class II: FJK98_30225.
10) (S)-Malate <=> Oxaloacetate. (S)-Malate + NAD+ <=> Oxaloacetate + NADH + H+ (R00342, EC 1.1.1.37). Catalysed by malate dehydrogenase: FJK98_28200.

## Glyoxylate cycle (module M00012, complete in this genome)
1) Acetyl-CoA + Oxaloacetate <=> Citrate. Reaction R00351 (FJK98_02840, FJK98_18055, FJK98_19845), as in step 1 of module M00009.
2) Citrate => cis-Aconitate. Reaction R01325 (FJK98_22855), as in step 2 of module M00009.
3) cis-Aconitate => Isocitrate. Reaction R01900 (FJK98_22855), as in step 2 of module M00009.
4) Isocitrate => Glyoxylate. Isocitrate <=> Succinate + Glyoxylate (R00479, EC 4.1.3.1). Catalysed by isocitrate/methylisocitrate lyase: aceA (FJK98_13710).
5) Acetyl-CoA + Glyoxylate <=> (S)-Malate. (S)-Malate + CoA <=> Acetyl-CoA + H2O + Glyoxylate (R00472, EC 2.3.3.9). Catalysed by malate synthase: FJK98_13715.
6) (S)-Malate <=> Oxaloacetate. Reaction R00342 (FJK98_28200), as in step 10 of module M00009.

## Glycine cleavage system (module M00621, complete in this genome)
1) Glycine + Lipoylprotein <=> [Protein]-S8-aminomethyldihydrolipoyllysine + CO2 (R03425, EC 1.4.4.2). Catalysed by glycine cleavage system P protein (glycine dehydrogenase): gcvP (FJK98_17615).
2) [Protein]-S8-aminomethyldihydrolipoyllysine + Tetrahydrofolate <=> Dihydrolipoylprotein + 5,10-Methylenetetrahydrofolate + Ammonia (R04125, EC 2.1.2.10). Catalysed by glycine cleavage system T protein (aminomethyltransferase): gcvT (FJK98_24360).
3) Dihydrolipoylprotein => Lipoylprotein. Dihydrolipoylprotein + NAD+ <=> Lipoylprotein + NADH + H+ (R03815, EC 1.8.1.4). Catalysed by dihydrolipoyl dehydrogenase: lpdA.
4) From the substrate of step 2: Glycine + Tetrahydrofolate => Ammonia + 5,10-Methylenetetrahydrofolate. Glycine + Tetrahydrofolate + NAD+ <=> 5,10-Methylenetetrahydrofolate + Ammonia + CO2 + NADH + H+ (R01221, EC 1.4.1.27). Catalysed by glycine cleavage system P protein (glycine dehydrogenase): gcvP; dihydrolipoyl dehydrogenase: lpdA; glycine cleavage system T protein (aminomethyltransferase): gcvT; glycine cleavage system H protein: gcvH (FJK98_17570).

## Cysteine biosynthesis, serine => cysteine (module M00021, complete in this genome)
1) L-Serine => O-Acetyl-L-serine. L-Serine + Acetyl-CoA <=> O-Acetyl-L-serine + CoA (R00586, EC 2.3.1.30). Catalysed by serine O-acetyltransferase: FJK98_04655.
2) O-Acetyl-L-serine + Hydrogen sulfide => L-Cysteine. O-Acetyl-L-serine + Hydrogen sulfide <=> L-Cysteine + Acetate (R00897, EC 2.5.1.47). Catalysed by cysteine synthase: FJK98_01685, FJK98_04645, cysK (FJK98_14165).

## Phosphate acetyltransferase-acetate kinase pathway, acetyl-CoA => acetate (module M00579, complete in this genome)
1) Acetyl-CoA <=> Acetyl phosphate. Acetyl-CoA + Orthophosphate <=> CoA + Acetyl phosphate (R00230, EC 2.3.1.8). Catalysed by phosphate acetyltransferase: FJK98_27300.
2) Acetyl phosphate <=> Acetate. ATP + Acetate <=> ADP + Acetyl phosphate (R00315, EC 2.7.2.1). Catalysed by acetate kinase: FJK98_27305.

## Reductive pentose phosphate cycle (Calvin cycle) (module M00165, partly present)
1) CO2 + D-Ribulose 1,5-bisphosphate => 3-Phospho-D-glycerate. Reaction R00024. No gene is listed for this step.
2) 3-Phospho-D-glycerate <=> 3-Phospho-D-glyceroyl phosphate. Reaction R01512 (FJK98_23075), as in step 7 of module M00001.
3) 3-Phospho-D-glyceroyl phosphate <=> D-Glyceraldehyde 3-phosphate. Reaction R01061 (gap), as in step 6 of module M00001.
4) D-Glyceraldehyde 3-phosphate <=> Glycerone phosphate. Reaction R01015 (FJK98_23070), as in step 5 of module M00001.
5) D-Glyceraldehyde 3-phosphate + Glycerone phosphate <=> D-Fructose 1,6-bisphosphate. Reaction R01068 (fbaA), as in step 4 of module M00001.
6) D-Fructose 1,6-bisphosphate => D-Fructose 6-phosphate. D-Fructose 1,6-bisphosphate + H2O <=> D-Fructose 6-phosphate + Orthophosphate (R00762, EC 3.1.3.11). Catalysed by fructose-1,6-bisphosphatase II: glpX (FJK98_04630).
7) D-Fructose 6-phosphate + D-Glyceraldehyde 3-phosphate <=> D-Erythrose 4-phosphate + D-Xylulose 5-phosphate. Reaction R01067 (FJK98_23030, FJK98_32265, FJK98_32270), as in step 8 of module M00004.
8) D-Erythrose 4-phosphate + Glycerone phosphate => Sedoheptulose 1,7-bisphosphate. Sedoheptulose 1,7-bisphosphate <=> Glycerone phosphate + D-Erythrose 4-phosphate (R01829, EC 4.1.2.13). Catalysed by fructose-bisphosphate aldolase, class II: fbaA.
9) From the product of step 7: D-Erythrose 4-phosphate + D-Fructose 6-phosphate <=> Sedoheptulose 7-phosphate + D-Glyceraldehyde 3-phosphate. Reaction R08575 (tal), as in step 7 of module M00004.
10) From the product of step 8: Sedoheptulose 1,7-bisphosphate => Sedoheptulose 7-phosphate. Reaction R01845. No gene is listed for this step.
11) Sedoheptulose 7-phosphate + D-Glyceraldehyde 3-phosphate <=> D-Ribose 5-phosphate + D-Xylulose 5-phosphate. Reaction R01641 (FJK98_23030, FJK98_32265, FJK98_32270), as in step 6 of module M00004.
12) D-Ribose 5-phosphate <=> D-Ribulose 5-phosphate. Reaction R01056 (FJK98_26125), as in step 5 of module M00004.
13) From the product of step 11: D-Xylulose 5-phosphate <=> D-Ribulose 5-phosphate. Reaction R01529 (rpe), as in step 4 of module M00004.
14) D-Ribulose 5-phosphate => D-Ribulose 1,5-bisphosphate. Reaction R01523. No gene is listed for this step.

## Reductive citrate cycle (Arnon-Buchanan cycle) (module M00173, partly present)
1) Acetyl-CoA <=> Pyruvate. 2 Reduced ferredoxin + Acetyl-CoA + CO2 + 2 H+ <=> 2 Oxidized ferredoxin + Pyruvate + CoA (R01196, EC 1.2.7.11). Catalysed by 2-oxoglutarate/2-oxoacid ferredoxin oxidoreductase subunit alpha: FJK98_03525, FJK98_09545; 2-oxoglutarate/2-oxoacid ferredoxin oxidoreductase subunit beta: FJK98_03520, FJK98_09550.
2) Pyruvate => Phosphoenolpyruvate. ATP + Pyruvate + H2O <=> AMP + Phosphoenolpyruvate + Orthophosphate (R00199, EC 2.7.9.2). Catalysed by pyruvate, water dikinase: FJK98_21215. Alternatively: ATP + Pyruvate + Orthophosphate <=> AMP + Phosphoenolpyruvate + Diphosphate (R00206, EC 2.7.9.1). Catalysed by pyruvate, orthophosphate dikinase: FJK98_11260, ppdK (FJK98_25475).
3) Phosphoenolpyruvate => Oxaloacetate. Orthophosphate + Oxaloacetate <=> H2O + Phosphoenolpyruvate + CO2 (R00345, EC 4.1.1.31). Catalysed by phosphoenolpyruvate carboxylase: FJK98_04700.
4) Oxaloacetate <=> (S)-Malate. Reaction R00342 (FJK98_28200), as in step 10 of module M00009.
5) (S)-Malate <=> Fumarate. Reaction R01082 (FJK98_30235, FJK98_30225), as in step 9 of module M00009.
6) Fumarate <=> Succinate. Reaction R02164 (FJK98_10035, FJK98_28000, FJK98_10030, FJK98_28005, FJK98_10040), as in step 8 of module M00009.
7) Succinate <=> Succinyl-CoA. Reaction R00405 (sucD, sucC), as in step 7 of module M00009.
8) Succinyl-CoA <=> 2-Oxoglutarate. Reaction R01197 (FJK98_03525, FJK98_09545, FJK98_03520, FJK98_09550), as in the alternative to steps 4-5 of module M00009.
9) 2-Oxoglutarate <=> Isocitrate. Reaction R00267 (FJK98_28190), as in step 3 of module M00009.
10) Isocitrate => cis-Aconitate. Reaction R01900 (FJK98_22855), as in step 2 of module M00009.
11) cis-Aconitate => Citrate. Reaction R01325 (FJK98_22855), as in step 2 of module M00009.
12) Citrate => (3S)-Citryl-CoA. Reaction R01322. No gene is listed for this step.
13) (3S)-Citryl-CoA => Oxaloacetate + Acetyl-CoA. Reaction R00354. No gene is listed for this step.

## Semi-phosphorylative Entner-Doudoroff pathway, gluconate => glycerate-3P (module M00308, partly present)
1) D-Gluconic acid => 2-Dehydro-3-deoxy-D-gluconate. Reaction R01538. No gene is listed for this step.
2) 2-Dehydro-3-deoxy-D-gluconate => 2-Dehydro-3-deoxy-6-phospho-D-gluconate. ATP + 2-Dehydro-3-deoxy-D-gluconate <=> ADP + 2-Dehydro-3-deoxy-6-phospho-D-gluconate (R01541, EC 2.7.1.45). Catalysed by 2-dehydro-3-deoxygluconokinase: FJK98_16080.
3) 2-Dehydro-3-deoxy-6-phospho-D-gluconate <=> D-Glyceraldehyde 3-phosphate + Pyruvate (R05605, EC 4.1.2.14). Catalysed by 2-dehydro-3-deoxyphosphogluconate aldolase / (4S)-4-hydroxy-2-oxoglutarate aldolase: FJK98_16085.
4) D-Glyceraldehyde 3-phosphate <=> 3-Phospho-D-glyceroyl phosphate. Reaction R01061 (gap), as in step 6 of module M00001.
5) 3-Phospho-D-glyceroyl phosphate <=> 3-Phospho-D-glycerate. Reaction R01512 (FJK98_23075), as in step 7 of module M00001.

## Serine biosynthesis, glycerate-3P => serine (module M00020, partly present)
1) 3-Phospho-D-glycerate => 3-Phosphonooxypyruvate. 3-Phospho-D-glycerate + NAD+ <=> 3-Phosphonooxypyruvate + NADH + H+ (R01513, EC 1.1.1.95). Catalysed by D-3-phosphoglycerate dehydrogenase / 2-oxoglutarate reductase: FJK98_06895.
2) 3-Phosphonooxypyruvate => O-Phospho-L-serine. O-Phospho-L-serine + 2-Oxoglutarate <=> 3-Phosphonooxypyruvate + L-Glutamate (R04173, EC 2.6.1.52). Catalysed by phosphoserine aminotransferase: FJK98_02835.
3) O-Phospho-L-serine => L-Serine. Reaction R00582. No gene is listed for this step.

## Further reactions
  Acetyl-CoA => Malonyl-CoA. ATP + Acetyl-CoA + HCO3- <=> ADP + Orthophosphate + Malonyl-CoA (R00742, EC 6.4.1.2). Catalysed by acetyl-CoA carboxylase, biotin carboxylase subunit: FJK98_00255; acetyl-CoA carboxylase biotin carboxyl carrier protein: FJK98_27435; acetyl-CoA/propionyl-CoA/long-chain acyl-CoA carboxylase, biotin carboxylase, biotin carboxyl carrier protein: FJK98_04440.
  Propanoyl-CoA => (S)-Methylmalonyl-CoA. ATP + Propanoyl-CoA + HCO3- <=> ADP + Orthophosphate + (S)-Methylmalonyl-CoA (R01859, EC 6.4.1.3). Catalysed by acetyl-CoA/propionyl-CoA/long-chain acyl-CoA carboxylase, biotin carboxylase, biotin carboxyl carrier protein: FJK98_04440; propionyl-CoA/long-chain acyl-CoA carboxylase carboxyl transferase subunit: FJK98_04530.
  (S)-Methylmalonyl-CoA => (R)-Methylmalonyl-CoA. (R)-Methylmalonyl-CoA <=> (S)-Methylmalonyl-CoA (R02765, EC 5.1.99.1). Catalysed by methylmalonyl-CoA/ethylmalonyl-CoA epimerase: mce (FJK98_26770).
  (R)-Methylmalonyl-CoA <=> Succinyl-CoA (R00833, EC 5.4.99.2). Catalysed by methylmalonyl-CoA mutase, N-terminal domain: FJK98_04355.
  Crotonoyl-CoA <=> (S)-3-Hydroxybutanoyl-CoA. (S)-3-Hydroxybutanoyl-CoA <=> Crotonoyl-CoA + H2O (R03026, EC 4.2.1.150). Catalysed by short-chain-enoyl-CoA hydratase: FJK98_01050.
  Acetoacetyl-CoA <=> Acetyl-CoA. 2 Acetyl-CoA <=> CoA + Acetoacetyl-CoA (R00238, EC 2.3.1.9). Catalysed by acetyl-CoA C-acetyltransferase: FJK98_00930, FJK98_04855, FJK98_20470, FJK98_26765.
  (2S)-Ethylmalonyl-CoA <=> (2R)-Ethylmalonyl-CoA (R09979, EC 5.1.99.1). Catalysed by methylmalonyl-CoA/ethylmalonyl-CoA epimerase: mce.
  Hydrogen peroxide => Oxygen. 2 Hydrogen peroxide <=> Oxygen + 2 H2O (R00009, EC 1.11.1.6). Catalysed by catalase: FJK98_09220.
  Glycine => L-Serine. 5,10-Methylenetetrahydrofolate + Glycine + H2O <=> Tetrahydrofolate + L-Serine (R00945, EC 2.1.2.1). Catalysed by glycine hydroxymethyltransferase: FJK98_16520.
  (S)-Malate <=> Pyruvate. (S)-Malate + NAD+ <=> Pyruvate + CO2 + NADH + H+ (R00214, EC 1.1.1.38). Catalysed by malate dehydrogenase (oxaloacetate-decarboxylating): FJK98_08200, FJK98_27325.
  Acetate => Acetyl-CoA. ATP + Acetate + CoA <=> AMP + Diphosphate + Acetyl-CoA (R00235, EC 6.2.1.1). Catalysed by acetyl-CoA synthetase: acs (FJK98_02020).
  10-Formyltetrahydrofolate => 5,10-Methenyltetrahydrofolate. 5,10-Methenyltetrahydrofolate + H2O <=> 10-Formyltetrahydrofolate + H+ (R01655, EC 3.5.4.9). Catalysed by methylenetetrahydrofolate dehydrogenase (NADP+) / methenyltetrahydrofolate cyclohydrolase: FJK98_17665, FJK98_28205.
  5,10-Methenyltetrahydrofolate => 5,10-Methylenetetrahydrofolate. 5,10-Methylenetetrahydrofolate + NADP+ <=> 5,10-Methenyltetrahydrofolate + NADPH (R01220, EC 1.5.1.5). Catalysed by methylenetetrahydrofolate dehydrogenase (NADP+) / methenyltetrahydrofolate cyclohydrolase: FJK98_17665, FJK98_28205.
  5,10-Methylenetetrahydrofolate => 5-Methyltetrahydrofolate. 5-Methyltetrahydrofolate + NAD+ <=> 5,10-Methylenetetrahydrofolate + NADH + H+ (R07168, EC 1.5.1.54). Catalysed by methylenetetrahydrofolate reductase (NADH): metF (FJK98_23950).
  3-Oxopropanoate => Acetyl-CoA. 3-Oxopropanoate + CoA + NAD+ <=> Acetyl-CoA + CO2 + NADH + H+ (R00705, EC 1.2.1.18, 1.2.1.27). Catalysed by malonate-semialdehyde dehydrogenase (acetylating) / methylmalonate-semialdehyde dehydrogenase: FJK98_11730, FJK98_22620.
  3-Oxopropanoate => Acetyl-CoA. 3-Oxopropanoate + CoA + NADP+ <=> Acetyl-CoA + CO2 + NADPH + H+ (R00706, EC 1.2.1.18). Catalysed by malonate-semialdehyde dehydrogenase (acetylating) / methylmalonate-semialdehyde dehydrogenase: FJK98_11730, FJK98_22620.
  D-Ribose 5-phosphate <=> 5-Phospho-alpha-D-ribose 1-diphosphate. ATP + D-Ribose 5-phosphate <=> AMP + 5-Phospho-alpha-D-ribose 1-diphosphate (R01049, EC 2.7.6.1). Catalysed by ribose-phosphate pyrophosphokinase: FJK98_04080, FJK98_27515.
  L-Glutamate => L-threo-3-Methylaspartate. L-threo-3-Methylaspartate <=> L-Glutamate (R00262, EC 5.4.99.1). Catalysed by methylaspartate mutase sigma subunit: FJK98_01270; methylaspartate mutase epsilon subunit: FJK98_01275.
  (Z)-But-2-ene-1,2,3-tricarboxylate <=> (2S,3R)-3-Hydroxybutane-1,2,3-tricarboxylate. (2S,3R)-3-Hydroxybutane-1,2,3-tricarboxylate <=> (Z)-But-2-ene-1,2,3-tricarboxylate + H2O (R04425, EC 4.2.1.99). Catalysed by aconitate hydratase A / 2-methylisocitrate dehydratase: FJK98_22855.
  Pyruvate => Acetyl-CoA. Pyruvate + CoA + NAD+ <=> Acetyl-CoA + CO2 + NADH + H+ (R00209, EC 1.2.1.104). Catalysed by pyruvate dehydrogenase E1 component: FJK98_06780, aceE (FJK98_24870); dihydrolipoyl dehydrogenase: lpdA; pyruvate dehydrogenase E2 component (dihydrolipoyllysine-residue acetyltransferase): sucB (FJK98_24380).
  Crotonoyl-CoA => Butanoyl-CoA. Butanoyl-CoA + NAD+ <=> Crotonoyl-CoA + NADH + H+ (R01171, EC 1.3.1.44). Catalysed by enoyl-[acyl-carrier protein] reductase / trans-2-enoyl-CoA reductase (NAD+): fabV (FJK98_03885).
  (S)-3-Hydroxybutanoyl-CoA <=> Acetoacetyl-CoA. (S)-3-Hydroxybutanoyl-CoA + NADP+ <=> Acetoacetyl-CoA + NADPH + H+ (R01976, EC 1.1.1.157). Catalysed by 3-hydroxybutyryl-CoA dehydrogenase: FJK98_01045, FJK98_26805, FJK98_26850.
  2-Oxoglutarate => Succinyl-CoA. 2-Oxoglutarate + CoA + NAD+ <=> Succinyl-CoA + CO2 + NADH + H+ (R08549, EC 1.2.1.105). Catalysed by dihydrolipoyl dehydrogenase: lpdA; multifunctional 2-oxoglutarate metabolism enzyme: FJK98_27280.
  alpha-D-Glucose 6-phosphate <=> beta-D-Fructose 6-phosphate (R02740, EC 5.3.1.9). Catalysed by glucose-6-phosphate isomerase: FJK98_15855; glucose/mannose-6-phosphate isomerase: FJK98_05195.
  L-Serine => Ammonia + Pyruvate. L-Serine <=> Pyruvate + Ammonia (R00220, EC 4.3.1.17, 4.3.1.19). Catalysed by L-serine dehydratase: FJK98_02885; threonine dehydratase: FJK98_04935.
  Formate => CO2. Formate + NAD+ <=> H+ + CO2 + NADH (R00519, EC 1.17.1.9). Catalysed by formate dehydrogenase major subunit: FJK98_17480, FJK98_17485; formate dehydrogenase iron-sulfur subunit: FJK98_17490.
  D-Gluconic acid => 6-Phospho-D-gluconate. ATP + D-Gluconic acid <=> ADP + 6-Phospho-D-gluconate (R01737, EC 2.7.1.12). Catalysed by gluconokinase: FJK98_05595, FJK98_22460.
  Formaldehyde => Formate. Formaldehyde + NAD+ + H2O <=> Formate + NADH + H+ (R00604, EC 1.2.1.46). Catalysed by glutathione-independent formaldehyde dehydrogenase: FJK98_02640.
  Links beta-D-Glucose and D-Glucono-1,5-lactone. beta-D-Glucose + NAD+ <=> D-Glucono-1,5-lactone + NADH + H+ (R01520, EC 1.1.1.47). Catalysed by glucose 1-dehydrogenase: FJK98_10310.
  D-Glucono-1,5-lactone => D-Gluconic acid. D-Glucono-1,5-lactone + H2O <=> D-Gluconic acid (R01519, EC 3.1.1.17). Catalysed by gluconolactonase: FJK98_31340.
  Links beta-D-Glucose and D-Glucono-1,5-lactone. beta-D-Glucose + NADP+ <=> D-Glucono-1,5-lactone + NADPH + H+ (R01521, EC 1.1.1.47). Catalysed by glucose 1-dehydrogenase: FJK98_10310.

## Other genes on the map
  FJK98_29155: theronine dehydrogenase [K22969; EC 1.1.1.47]

## Modules complete in this genome
  Cysteine biosynthesis, serine => cysteine (M00021)
  Citrate cycle, first carbon oxidation, oxaloacetate => 2-oxoglutarate (M00010)
  Citrate cycle, second carbon oxidation, 2-oxoglutarate => oxaloacetate (M00011)
  Glyoxylate cycle (M00012)
  Glycolysis, core module involving three-carbon compounds (M00002)
  Pentose phosphate pathway (Pentose phosphate cycle) (M00004)
  PRPP biosynthesis, ribose-5P => PRPP (M00005)
  Pentose phosphate pathway, oxidative phase, glucose-6P => ribulose-5P (M00006)
  Glycolysis (Embden-Meyerhof pathway), glucose => pyruvate (M00001)
  Pentose phosphate pathway, non-oxidative phase, fructose-6P => ribose-5P (M00007)
  Citrate cycle (TCA cycle, Krebs cycle) (M00009)
  Glycine cleavage system (M00621)
  Phosphate acetyltransferase-acetate kinase pathway, acetyl-CoA => acetate (M00579)
  CAM (Crassulacean acid metabolism), dark (M00168)
  Pyruvate oxidation, pyruvate => acetyl-CoA (M00307)
